One carbon pool by folate in Chlamydia trachomatis E/SW3
Subsystem of Path2Models BMID000000142535, a genome-scale metabolic model of Chlamydia trachomatis E/SW3. It holds 21 reactions and 8 genes.
The model assigns no subsystems; reactions are grouped by the KEGG pathway of their KEGG reaction, so a group may be only a fragment of its pathway. Arrows are two-way because the pipeline did not curate directions.

1. 5,10-Methylenetetrahydrofolate:glycine hydroxymethyltransferase, EC 2.1.2.1
   (6R)-5,10-methylenetetrahydrofolate + H2O + glycine ⇌ L-serine + (6S)-5,6,7,8-tetrahydrofolate  (intracellular)
   Genes: ESW3_4401 or MetaCyc_GJU4_458_MONOMER
   KEGG R00945

2. 5,6,7,8-tetrahydrofolate:NAD+ oxidoreductase, EC 1.5.1.3
   H(+) + NADH(2-) + dihydrofolate(2-) ⇌ (6S)-5,6,7,8-tetrahydrofolate + NAD(+)  (intracellular)
   Genes: ESW3_6231
   KEGG R00936

3. dihydrofolate:NAD+ oxidoreductase, EC 1.5.1.3
   H(+) + NADH(2-) + folate ⇌ dihydrofolate(2-) + NAD(+)  (intracellular)
   Genes: ESW3_6231
   KEGG R02235

4. 5,6,7,8-tetrahydrofolate:NADP+ oxidoreductase, EC 1.5.1.3
   H(+) + dihydrofolate(2-) + NADPH ⇌ NADP(+) + (6S)-5,6,7,8-tetrahydrofolate  (intracellular)
   Genes: ESW3_6231 or MetaCyc_GJU4_645_MONOMER
   KEGG R00939

5. dihydrofolate:NADP+ oxidoreductase, EC 1.5.1.3
   H(+) + NADPH + folate ⇌ dihydrofolate(2-) + NADP(+)  (intracellular)
   Genes: ESW3_6231
   KEGG R02236

6. 5,10-Methylenetetrahydrofolate:dUMP C-methyltransferase, EC 2.1.1.45
   (6R)-5,10-methylenetetrahydrofolate + dUMP ⇌ dTMP + dihydrofolate(2-)  (intracellular)
   Genes: MetaCyc_GJU4_645_MONOMER
   KEGG R02101

7. 5,10-methylenetetrahydrofolate:NADP+ oxidoreductase, EC 1.5.1.5
   (6R)-5,10-methylenetetrahydrofolate + NADP(+) ⇌ (6R)-5,10-methenyltetrahydrofolate + NADPH  (intracellular)
   Genes: ESW3_0791 or MetaCyc_GJU4_82_MONOMER
   KEGG R01220

8. 5,10-Methenyltetrahydrofolate 5-hydrolase (decyclizing), EC 3.5.4.9, 6.3.4.3
   H2O + (6R)-5,10-methenyltetrahydrofolate ⇌ H(+) + 10-formyltetrahydrofolate(2-)  (intracellular)
   Genes: ESW3_0791 or MetaCyc_GJU4_82_MONOMER
   KEGG R01655

9. 10-Formyltetrahydrofolate:L-methionyl-tRNA N-formyltransferase, EC 2.1.2.9
   (6S)-5,6,7,8-tetrahydrofolate + N-formylmethionyl-tRNA(fMet) ⇌ 10-formyltetrahydrofolate(2-) + Met-tRNA(Met)  (intracellular)
   Genes: ESW3_5401
   KEGG R03940

10. 10-Formyltetrahydrofolate amidohydrolase, EC 3.5.1.10
   H2O + 10-formyltetrahydrofolate(2-) ⇌ H(+) + formate + (6S)-5,6,7,8-tetrahydrofolate  (intracellular)
   KEGG R00944

11. Formate:tetrahydrofolate ligase (ADP-forming), EC 3.5.4.9, 6.3.4.3
   ATP + formate + (6S)-5,6,7,8-tetrahydrofolate ⇌ 10-formyltetrahydrofolate(2-) + ADP + phosphate  (intracellular)
   KEGG R00943

12. 5,6,7,8-tetrahydrofolate:NAD+ oxidoreductase, EC 1.5.1.3
   2 H(+) + 2 NADH(2-) + folate ⇌ (6S)-5,6,7,8-tetrahydrofolate + 2 NAD(+)  (intracellular)
   Genes: ESW3_6231
   KEGG R00937

13. 5,10-methylenetetrahydrofolate:NAD+ oxidoreductase, EC 1.5.1.15, 1.5.1.5
   (6R)-5,10-methylenetetrahydrofolate + NAD(+) ⇌ NADH(2-) + (6R)-5,10-methenyltetrahydrofolate  (intracellular)
   Genes: ESW3_0791 or MetaCyc_GJU4_82_MONOMER
   KEGG R01218

14. 5-Formyltetrahydrofolate cyclo-ligase (ADP-forming), EC 6.3.3.2
   H(+) + ATP + 5-Formyltetrahydrofolate ⇌ H(+) + (6R)-5,10-methenyltetrahydrofolate + ADP + phosphate  (intracellular)
   Genes: ESW3_6601
   KEGG R02301

15. 5-methyltetrahydrofolate:NAD+ oxidoreductase, EC 1.5.1.20
   H(+) + NADH(2-) + (6R)-5,10-methylenetetrahydrofolate ⇌ 5-methyltetrahydrofolate(2-) + NAD(+)  (intracellular)
   KEGG R07168

16. Trimethylsulfonium:tetrahydrofolate N-methyltransferase, EC 2.1.1.19
   H(+) + 5-methyltetrahydrofolate(2-) + dimethyl sulfide ⇌ trimethylsulfonium + (6S)-5,6,7,8-tetrahydrofolate  (intracellular)
   KEGG R02573

17. 5,6,7,8-tetrahydrofolate:NADP+ oxidoreductase, EC 1.5.1.3
   2 H(+) + 2 NADPH + folate ⇌ 2 NADP(+) + (6S)-5,6,7,8-tetrahydrofolate  (intracellular)
   Genes: ESW3_6231
   KEGG R00940

18. 5,10-Methylenetetrahydrofolate:D-alanine 2-hydroxymethyltransferase, EC 2.1.2.7
   D-alanine zwitterion + (6R)-5,10-methylenetetrahydrofolate + H2O ⇌ 2-methylserine zwitterion + (6S)-5,6,7,8-tetrahydrofolate  (intracellular)
   Genes: ESW3_4401
   KEGG R01225

19. S-aminomethyldihydrolipoylprotein:(6S)-tetrahydrofolate aminomethyltransferase (ammonia-forming), EC 2.1.2.10
   NH4(+) + dihydrolipoylprotein + (6R)-5,10-methylenetetrahydrofolate ⇌ (6S)-5,6,7,8-tetrahydrofolate + S(8)-aminomethyldihydrolipoylprotein  (intracellular)
   Genes: ESW3_4401
   KEGG R04125

20. 5-Methyltetrahydrofolate:L-homocysteine S-methyltransferase, EC 2.1.1.13, 2.1.1.14
   L-methionine zwitterion + (6S)-5,6,7,8-tetrahydrofolate ⇌ homocysteine zwitterion + 5-methyltetrahydrofolate(2-)  (intracellular)
   KEGG R00946

21. 5-methyltetrahydrofolate:ferredoxin oxidoreductase, EC 1.5.7.1
   2 H(+) + 2 reduced ferredoxin + (6R)-5,10-methylenetetrahydrofolate ⇌ 2 oxidized ferredoxin + 5-methyltetrahydrofolate(2-)  (intracellular)
   KEGG R01217

Genes: ESW3_4401, MetaCyc_GJU4_458_MONOMER, ESW3_6231, MetaCyc_GJU4_645_MONOMER, ESW3_0791, MetaCyc_GJU4_82_MONOMER, ESW3_6601, ESW3_5401